ethylene glycol degradation in an organism or community that the file does not name
Subsystem of MAG9 (Sahak212/metabolic_models), a genome-scale metabolic model of an organism or community that the file does not name. It holds 4 reactions and 1 gene.

reaction | equation | compartment | EC | gene rule | PMID
1,2-Ethanediol:NAD+ oxidoreductase | NAD + 1,2-Ethanediol <-> H+ + NADH + Glycolaldehyde | cytosol | 1.1.1.77 | contig_201_pilon_pilon_262168_263319 | -
Propane-1,2-diol:NAD+ oxidoreductase | NAD + 1,2-Propanediol <-> H+ + NADH + L-Lactaldehyde | cytosol | 1.1.1.77 | contig_201_pilon_pilon_262168_263319 | -
(S)-Propane-1,2-diol:NAD+ oxidoreductase | NAD + (2S)-propane-1,2-diol <-> H+ + NADH + L-Lactaldehyde | cytosol | 1.1.1.77 | contig_201_pilon_pilon_262168_263319 | -
(R)-Propane-1,2-diol:NAD+ oxidoreductase | NAD + (R)-1,2-Propanediol <-> H+ + NADH + D-Lactaldehyde | cytosol | 1.1.1.77 | contig_201_pilon_pilon_262168_263319 | -